2702.471 (emmamglass/bacterialvaginosis_interactions): Thiamine metabolism
Organism: Gardnerella vaginalis
7 reactions and 6 genes.
The model file names no subsystems; reactions are grouped by the subsystem or pathway that their identifiers have in BiGG, VMH, KEGG or MetaCyc, so a group may be only a fragment of its pathway.
Gene identifiers with a prefix, such as gva:HMPREF0424_1286, appear to be sequence matches in KEGG and can belong to other species.

reaction | equation | compartment | EC | gene rule | PMID
glycine oxidase | Glycine → Iminoglycine + 2 H+ | cytosol | 1.4.3.19 | gva:HMPREF0424_1286 | -
Hydroxyethylthiazole Kinase | 4-Methyl-5--2-hydroxyethyl-thiazole + ATP ⇌ 4-Methyl-5--2-phosphoethyl-thiazole + ADP + H+ | cytosol | 2.7.1.50 | gvg:HMPREF0421_20554 or gvh:HMPREF9231_0090 | -
Hydroxymethylpyrimidine Kinase (Phosphorylating) | Toxopyrimidine + ATP ⇌ ADP + H+ + 4-Amino-5-phosphomethyl-2-methylpyrimidine | cytosol | 2.7.1.49 | gvg:HMPREF0421_20209 | -
Hydroxymethylpyrimidine Phosphokinase | 4-Amino-5-phosphomethyl-2-methylpyrimidine + ATP ⇌ 4-Amino-2-methyl-5-diphosphomethylpyrimidine + ADP | cytosol | 2.7.4.7 | gvg:HMPREF0421_20209 | -
Rxnqt-4191.D | Thiamine phosphate + H2O → Thiamin + Phosphate + H+ | cytosol | 3.1.3.-, 3.1.3.100, 3.1.3.2 | psuu:Psuf_007680 | -
Thiamine Pyrophosphokinase | ATP + Thiamin ⇌ AMP + TPP + H+ | cytosol | 2.7.6.2 | gva:HMPREF0424_0473 | -
Thiamin Diphosphate Phosphohydrolase | TPP + H2O ⇌ Phosphate + H+ + Thiamine phosphate | cytosol | 3.6.1.15 | psuu:Psuf_007680 | -